# De Novo Triacylglycerol Biosynthesis TG(14:0/14:0/18:1(9Z)) (SMP0085441, PW086460)

Organism: Caenorhabditis elegans
Category: Metabolic

## Summary
A triglyceride (TG, triacylglycerol, TAG, or triacylglyceride) is an ester derived from glycerol and three fatty acids. Triglycerides are the main constituents of body fat in humans and other animals, as well as vegetable fat (Wikipedia). De novo biosynthesis of triglycerides is also known as the phosphatidic acid pathway. All membrane-localized enzymes are coloured dark green in the image. First, dihydroxyacetone phosphate (or glycerone phosphate) from glycolysis is used by the cytoplasmic enzyme glycerol-3-phosphate dehydrogenase [NAD(+)] to synthesize sn-glycerol 3-phosphate. Second, the mitochondrial outer membrane enzyme glycerol-3-phosphate acyltransferase esterifies an acyl-group to the sn-1 position of sn-glycerol 3-phosphate to form 1-acyl-sn-glycerol 3-phosphate (lysophosphatidic acid or LPA). The next three steps are localized to the endoplasmic reticulum membrane. The enzyme 1-acyl-sn-glycerol-3-phosphate acyltransferase converts LPA into phosphatidic acid (1,2-diacyl-sn-glycerol 3-phosphate) by esterifying an acyl-group to the sn-2 position of the glycerol backbone. Next, phosphatidate phosphatase catalyzes the conversion of phosphatidic acid into diacylglycerol. Last, the enzyme diacylglycerol O-acyltransferase synthesizes triacylglycerol from diacylglycerol and a fatty acyl-CoA.

## Steps
1. NADH + Dihydroxyacetone phosphate + Hydrogen Ion => NAD + Glycerol 3-phosphate; catalysed by Glycerol-3-phosphate dehydrogenase [NAD(+)], cytoplasmic (gpdh-2)
2. Tetradecanoyl-CoA + Glycerol 3-phosphate => Coenzyme A + LPA(14:0/0:0); catalysed by Probable glycerol-3-phosphate acyltransferase, mitochondrial (acl-6)
3. Transport: LPA(14:0/0:0) [Mitochondrial Outer Membrane] => LPA(14:0/0:0) [Endoplasmic Reticulum Membrane]
4. LPA(14:0/0:0) + Tetradecanoyl-CoA => Coenzyme A + PA(14:0/14:0); catalysed by Putative 1-acyl-sn-glycerol-3-phosphate acyltransferase acl-1 (acl-1)
5. PA(14:0/14:0) + Water => DG(14:0/14:0/0:0) + Phosphate; catalysed by LiPIN (Mammalian lipodystrophy associated) homolog (lpin-1)
6. DG(14:0/14:0/0:0) + Oleoyl-CoA => Coenzyme A + TG(14:0/14:0/18:1(9Z)); catalysed by O-acyltransferase (mboa-2)

## Linked pathways
Glycolysis via Dihydroxyacetone phosphate

## Proteins
Probable glycerol-3-phosphate dehydrogenase 2 (gpdh-2, P34517); O-acyltransferase (mboa-2, Q9NCE1); LiPIN (Mammalian lipodystrophy associated) homolog (lpin-1, Q9XXT5); Putative 1-acyl-sn-glycerol-3-phosphate acyltransferase acl-1 (acl-1, Q93841); Probable glycerol-3-phosphate acyltransferase, mitochondrial (acl-6, Q22949)

## Metabolites
Coenzyme A; DG(14:0/14:0/0:0); Dihydroxyacetone phosphate; Glycerol 3-phosphate; Hydrogen Ion; LPA(14:0/0:0); NAD; NADH; Oleoyl-CoA; PA(14:0/14:0); Phosphate; TG(14:0/14:0/18:1(9Z)); Tetradecanoyl-CoA; Water